One carbon pool by folate in Pseudoalteromonas spongiae UST010723-006
Subsystem of KBase model GCF_000238255.3, a genome-scale metabolic model of Pseudoalteromonas spongiae UST010723-006. It holds 6 reactions and 4 genes.
The model file names no subsystems; reactions are grouped by the subsystem or pathway that their identifiers have in BiGG, VMH, KEGG or MetaCyc, so a group may be only a fragment of its pathway.

- NADP + 5-10-Methylenetetrahydrofolate <=> NADPH + 5-10-Methenyltetrahydrofolate in the cytosol. 5,10-methylenetetrahydrofolate:NADP+ oxidoreductase (EC 1.5.1.5), encoded by PSPO_RS09570. KEGG R01220.
- H2O + 5-10-Methenyltetrahydrofolate <=> H+ + 10-Formyltetrahydrofolate in the cytosol. 5,10-Methenyltetrahydrofolate 5-hydrolase(decyclizing) (EC 3.5.4.9), encoded by PSPO_RS09570. KEGG R01655.
- ATP + 5-Formyltetrahydrofolate => ADP + Phosphate + 5-10-Methenyltetrahydrofolate in the cytosol. 5-Formyltetrahydrofolate cyclo-ligase (ADP-forming) (EC 6.3.3.2), encoded by PSPO_RS10990. KEGG R02301.
- NADP + Tetrahydrofolate <=> NADPH + H+ + Dihydrofolate in the cytosol. 5,6,7,8-Tetrahydrofolate:NADP+ oxidoreductase (EC 1.5.1.3), encoded by PSPO_RS14215 or PSPO_RS02940. KEGG R00939.
- NADP + Dihydrofolate <=> NADPH + H+ + Folate in the cytosol. Dihydrofolate:NADP+ oxidoreductase (EC 1.5.1.3), encoded by PSPO_RS14215 or PSPO_RS02940. KEGG R02236.
- NADH + H+ + 5-10-Methylenetetrahydrofolate => NAD + 5-Methyltetrahydrofolate in the cytosol. 5-methyltetrahydrofolate:NAD+ oxidoreductase (EC 1.5.1.20), no gene assigned. KEGG R07168.

Genes: PSPO_RS09570, PSPO_RS10990, PSPO_RS14215, PSPO_RS02940